2014_08_21_two_models (marichards/methanococcus): Porphyrin and chlorophyll metabolism
Organism: an organism or community that the file does not name
41 reactions and 30 genes.
The model file names no subsystems; reactions are grouped by the subsystem or pathway that their identifiers have in BiGG, VMH, KEGG or MetaCyc, so a group may be only a fragment of its pathway.

- NADP + Precorrin_6B ⇌ H + Precorrin_6A + NADPH in the cytosol. precorrin-6Y:NADP+ oxidoreductase (EC 1.3.1.54), encoded by mmp0599.
- 2 H + Siroheme ⇌ Sirohydrochlorin + Fe2 in the cytosol. S-Adenosyl-L-methionine:uroporphyrin-III C-methyltransferase (EC 4.99.1.4), encoded by mmp0089.
- Fe2 + Protoporphyrin → 2 H + Heme in the cytosol. Protoporphyrin ferro-lyase (EC 4.99.1.1), no gene assigned.
- 4 H + 4 Fe2 + O2 → 2 H2O + 4 fe3 in the cytosol. Fe(II):oxygen oxidoreductase (EC 1.16.3.1), no gene assigned.
- Sirohydrochlorin + Co2 ⇌ Cobalt-precorrin_2 in the cytosol. sirohydrochlorin cobalt-lyase (EC 4.99.1.3), encoded by mmp0164.
- NAD + Precorrin_2 ⇌ H + NADH + Sirohydrochlorin in the cytosol. S-Adenosyl-L-methionine:uroporphyrin-III C-methyltransferase (EC 1.3.1.76), encoded by mmp0966 or mmp0089.
- Dimethylbenzimidazole + Nicotinate_ribonucleotide ⇌ H + Niacin + alpha-Ribazole_5'-phosphate in the cytosol. Nicotinate-nucleotide:dimethylbenzimidazole (EC 2.4.2.21), encoded by mmp0338.
- H2O + alpha-Ribazole_5'-phosphate → H + Phosphate + alpha-Ribazole in the cytosol. alpha-ribazole 5-phosphate phosphatase (EC 3.1.3.73), no gene assigned.
- Adenosylcobinamide-GDP + alpha-Ribazole → GMP + Calomide in the cytosol. Adenosylcobalamin 5'-phosphate synthase (EC 2.7.8.26), encoded by mmp0938.
- 2 5-Aminolevulinate → H + 2 H2O + Porphobilinogen in the cytosol. 5-Aminolevulinate hydro-lyase(adding 5-aminolevulinate and (EC 4.2.1.24), encoded by mmp1258.
- H2O + 4 Porphobilinogen → 4 NH3 + Hydroxymethylbilane in the cytosol. Porphobilinogen ammonia-lyase (polymerizing) (EC 2.5.1.61, 4.3.1.8), encoded by mmp0872.
- Hydroxymethylbilane ⇌ H2O + UroporphyrinogenIII in the cytosol. Hydroxymethylbilane hydro-lyase(cyclizing) (EC 4.2.1.75), encoded by mmp0394.
- 2 S-Adenosyl-L-methionine + UroporphyrinogenIII ⇌ 2 H + 2 S-Adenosyl-homocysteine + Precorrin_2 in the cytosol. S-Adenosyl-L-methionine:uroporphyrin-III C-methyltransferase (EC 2.1.1.107), encoded by mmp0966.
- H + Precorrin_2 + S-Adenosyl-L-methionine ⇌ S-Adenosyl-homocysteine + Precorrin_3A in the cytosol. S-Adenosyl-L-methionine:precorrin-4 C20-methyltransferase (EC 2.1.1.130), encoded by mmp0319.
- S-Adenosyl-L-methionine + Cobalt-precorrin_7 ⇌ CO2 + S-Adenosyl-homocysteine + Cobalt-precorrin_8 in the cytosol. rxn07589 (EC 2.1.1.196), encoded by mmp1221.
- Cobalt-precorrin_8 ⇌ Cobyrinate in the cytosol. precorrin-8X methylmutase (EC 5.4.1.2, 5.4.99.60), encoded by mmp0330.
- 2 H2O + 2 ATP + 2 L-Glutamine + Cobyrinate ⇌ 2 H + 2 Phosphate + 2 ADP + 2 L-Glutamate + CobIIyrinate_diamide in the cytosol. rxn06979 (EC 6.3.5.11), encoded by mmp1478 or mmp1477 or mmp0028.
- 2 CobIIyrinate_diamide + FMNH2 → 2 H + FMN + 2 CobIyrinate_diamide in the cytosol. cob(II)yrinic acid-a,c-diamide:FMN oxidoreductase (EC 1.16.8.1), encoded by mmp0115.
- ATP + CobIyrinate_diamide → Triphosphate + Adenosyl_cobyrinate_diamide in the cytosol. ATP:cob(I)yrinic acid-a,c-diamide Cobeta-adenosyltransferase (EC 2.5.1.17), no gene assigned.
- 4 H2O + 4 ATP + 4 L-Glutamine + Adenosyl_cobyrinate_diamide → 4 H + 4 Phosphate + 4 ADP + 4 L-Glutamate + Adenosylcobyric_acid in the cytosol. adenosylcobyric acid synthase (glutamine-hydrolysing) (EC 6.3.5.10), encoded by mmp1215.
- H + ATP + L-Glutamate + tRNA-Glu → PPi + AMP + L-Glutamyl-tRNA-Glu in the cytosol. L-Glutamate:tRNA(Glu) ligase (AMP-forming) (EC 6.1.1.17, 6.1.1.24), encoded by mmp1011.
- H + NADPH + L-Glutamyl-tRNA-Glu ⇌ NADP + L-Glutamate1-semialdehyde + tRNA-Glu in the cytosol. L-glutamate-semialdehyde: NADP+ (EC 1.2.1.70), encoded by mmp0088.
- 5-Aminolevulinate ⇌ L-Glutamate1-semialdehyde in the cytosol. (S)-4-Amino-5-oxopentanoate 4,5-aminomutase (EC 5.4.3.8), encoded by mmp0224.
- Cobalt-precorrin_5B + S-Adenosyl-L-methionine ⇌ H + S-Adenosyl-homocysteine + Cobalt-precorrin_6 in the cytosol. rxn07587 (EC 2.1.1.195), encoded by mmp1203.
- H + NADPH + Cobalt-precorrin_6 ⇌ NADP + Cobalt-precorrin_6B in the cytosol. precorrin-6A reductase (EC 1.3.1.54), encoded by mmp0599.
- S-Adenosyl-L-methionine + Cobalt-precorrin_6B ⇌ H + S-Adenosyl-homocysteine + Cobalt-precorrin_7 in the cytosol. rxn07588 (EC 2.1.1.-, 2.1.1.132), encoded by mmp1227.
- Precorrin_6B + 2 S-Adenosyl-L-methionine ⇌ 2 H + CO2 + 2 S-Adenosyl-homocysteine + Precorrin_8 in the cytosol. S-Adenosyl-L-methionine:1-precorrin-6Y C5,15-methyltransferase (EC 2.1.1.132), encoded by mmp1227 or mmp1221.
- H + Precorrin_8 ⇌ Hydrogenobyrinate in the cytosol. Precorrin 8X 11,12-methylmutase (EC 5.4.1.2, 5.4.99.61), encoded by mmp0330.
- S-Adenosyl-L-methionine + Precorrin_4 ⇌ H + S-Adenosyl-homocysteine + Precorrin_5 in the cytosol. S-adenosyl-L-methionine:precorrin-4 C11 methyltransferase (EC 2.1.1.133), encoded by mmp1662.
- S-Adenosyl-L-methionine + Cobalt-precorrin_4 ⇌ Cobalt-precorrin_5 + S-Adenosyl-homocysteine in the cytosol. cobalt-precorrin-4 methyltransferase (EC 2.1.1.133), encoded by mmp1662.
- H2O + Cobalt-precorrin_5 ⇌ H + Cobalt-precorrin_5B + Acetaldehyde in the cytosol. rxn07586 (EC 3.7.1.12), encoded by mmp1591.
- S-Adenosyl-L-methionine + Precorrin_3B ⇌ 2 H + S-Adenosyl-homocysteine + Precorrin_4 in the cytosol. S-Adenosyl-L-methionine:precorrin-3B C17-methyltransferase (EC 2.1.1.131), encoded by mmp0953.
- S-Adenosyl-L-methionine + Cobalt-precorrin_3 ⇌ H + S-Adenosyl-homocysteine + Cobalt-precorrin_4 in the cytosol. precorrin-3B C17-methyltransferase (EC 2.1.1.131), encoded by mmp0953.
- 4 H + UroporphyrinogenIII → 4 CO2 + CoproporphyrinogenIII in the cytosol. Uroporphyrinogen-III carboxy-lyase (EC 4.1.1.37), encoded by mmp0830 and mmp1150.
- 2 H + O2 + CoproporphyrinogenIII → 2 CO2 + 2 H2O + ProtoporphyrinogenIX in the cytosol. Coproporphyrinogen:oxygen oxidoreductase(decarboxylating) (EC 1.3.3.3), no gene assigned.
- 3 O2 + 2 ProtoporphyrinogenIX → 6 H2O + 2 Protoporphyrin in the cytosol. Protoporphyrinogen-IX:oxygen oxidoreductase (EC 1.3.3.4), encoded by mmp0768.
- H + L-Threonine_phosphate → CO2 + R-1-Aminopropan-2-yl_phosphate in the cytosol. L-threonine-O-3-phosphate carboxy-lyase (EC 4.1.1.81), encoded by mmp0231.
- ATP + Cobinamide → 2 H + Triphosphate + Adenosyl_cobinamide in the cytosol. ATP:cobinamide Cobeta-adenosyltransferase (EC 2.5.1.17), no gene assigned.
- ATP + Adenosyl_cobinamide → H + ADP + Adenosyl_cobinamide_phosphate in the cytosol. Adenosyl cobinamide kinase (EC 2.7.1.156), no gene assigned.
- H + GTP + Adenosyl_cobinamide_phosphate → PPi + Adenosylcobinamide-GDP in the cytosol. Adenosyl cobinamide phosphate guanyltransferase (EC 2.7.7.62), no gene assigned.
- H + Phosphate + ADP + Adenosyl_cobinamide → ATP + Adenosylcobyric_acid + 1-Aminopropan-2-ol in the cytosol. adenosylcobyric acid:(R)-1-aminopropan-2-ol ligase (ADP-forming) (EC 6.3.1.10), encoded by mmp0951.

Genes: mmp0599, mmp1591, mmp0089, mmp0319, mmp1221, mmp0338, mmp0330, mmp0164, mmp1203, mmp1258, mmp1227, mmp1662, mmp0966, mmp0224, mmp0231, mmp1478, mmp1477, mmp0028, mmp0872, mmp0088, mmp1011, mmp0953, mmp0394, mmp0830, mmp1150, mmp0951, mmp0115, mmp0768, mmp1215, mmp0938